EMBL GEMs Pantoea agglomerans C410P1: Butanoate metabolism
Organism: Pantoea agglomerans C410P1
3 reactions and 5 genes.
The model file names no subsystems; reactions are grouped by the subsystem or pathway that their identifiers have in BiGG, VMH, KEGG or MetaCyc, so a group may be only a fragment of its pathway.

- NAD+ + R Acetoin → H+ + NADH + Diacetyl in the cytosol. Acetoin dehydrogenase (EC 1.1.1.303), encoded by WP_069027164.1.
- NADP+ + R Acetoin → H+ + NADPH + Diacetyl in the cytosol. Acetoin dehydrogenase, encoded by WP_069027164.1.
- CO2 + H2O ⇌ H+ + Bicarbonate in the cytosol. HCO3 equilibration reaction (EC 4.2.1.1), encoded by I6L77_RS15080 [WP_010254395_1] or I6L77_RS05370 [WP_029519418_1] or WP_069025407.1 or WP_069026362.1 (can also be spontaneous).